One subsystem of gapfilled_cpd00028_c0 (C-CoMP-STC/GEM-mit1002), a genome-scale metabolic model of an organism or community that the file does not name: 3 reactions and 7 genes.
The model file names no subsystems; reactions are grouped by the subsystem or pathway that their identifiers have in BiGG, VMH, KEGG or MetaCyc, so a group may be only a fragment of its pathway.

1. thiosulfate:cyanide sulfurtranserase, EC 2.8.1.1
   HCN + H2S2O3 ⇌ H+ + Sulfite + Thiocyanate  (cytosol)
   Genes: 61

2. hydrogen-sulfide:NADP+ oxidoreductase, EC 1.8.1.2, 1.8.2.2
   3 H2O + 3 NADP + H2S ⇌ 3 NADPH + 3 H+ + Sulfite  (cytosol)
   Genes: 3267 and 3266

3. adenosine 3',5'-bisphosphate,sulfite:oxidized-thioredoxin oxidoreductase (3'-phosphoadenosine-5'-phosphosulfate -forming), EC 1.8.4.8
   3-phosphoadenylylsulfate + trdrd → Adenosine 3-5-bisphosphate + H+ + Sulfite + trdox  (cytosol)
   Genes: 3265 or 2127 or 500 or 1266

Genes: 61, 3265, 2127, 500, 1266, 3267, 3266

Subsystem: Sulfur metabolism